# Metabolic pathways - Anaplasma platys (part 2 of 3)
KEGG pathway aplt01100
Organism: Anaplasma platys (Prokaryotes > Bacteria > Alphaproteobacteria > Anaplasma)
The steps and any description are KEGG's general ones. This genome's genes are matched to them by orthology.

## Reductive pentose phosphate cycle (Calvin cycle) (module M00165, partly present)
(8) D-Erythrose 4-phosphate + Glycerone phosphate <=> Sedoheptulose 1,7-bisphosphate. Sedoheptulose 1,7-bisphosphate <=> Glycerone phosphate + D-Erythrose 4-phosphate (R01829, EC 4.1.2.13). Catalysed by fructose-bisphosphate aldolase, class I: ANPL_04325.
(9) From the product of step 7: D-Erythrose 4-phosphate + D-Fructose 6-phosphate <=> Sedoheptulose 7-phosphate + D-Glyceraldehyde 3-phosphate. Reaction R08575 (tal), as in step 2 of module M00007.
(10) From the product of step 8: Sedoheptulose 1,7-bisphosphate <=> Sedoheptulose 7-phosphate. Reaction R01845. No gene is listed for this step.
(11) Sedoheptulose 7-phosphate + D-Glyceraldehyde 3-phosphate <=> D-Ribose 5-phosphate + D-Xylulose 5-phosphate. Reaction R01641 (tktA), as in step 3 of module M00007.
(12) D-Ribose 5-phosphate <=> D-Ribulose 5-phosphate. Reaction R01056 (ywlF), as in step 5 of module M00007.
(13) From the product of step 11: D-Xylulose 5-phosphate <=> D-Ribulose 5-phosphate. Reaction R01529 (rpe), as in step 4 of module M00007.
(14) D-Ribulose 5-phosphate <=> D-Ribulose 1,5-bisphosphate. Reaction R01523. No gene is listed for this step.

## Tetrahydrofolate biosynthesis, GTP => THF (module M00126, partly present)
(1) GTP <=> Formamidopyrimidine nucleoside triphosphate. GTP + H2O <=> Formamidopyrimidine nucleoside triphosphate (R00428, EC 3.5.4.16). Catalysed by GTP cyclohydrolase IA: folE (ANPL_02675).
(2) Formamidopyrimidine nucleoside triphosphate <=> 2,5-Diaminopyrimidine nucleoside triphosphate. Formamidopyrimidine nucleoside triphosphate + H2O <=> 2,5-Diaminopyrimidine nucleoside triphosphate + Formate (R05046, EC 3.5.4.16). Catalysed by GTP cyclohydrolase IA: folE.
(3) 2,5-Diaminopyrimidine nucleoside triphosphate <=> 2,5-Diamino-6-(5'-triphosphoryl-3',4'-trihydroxy-2'-oxopentyl)-amino-4-oxopyrimidine (R05048, EC 3.5.4.16). Catalysed by GTP cyclohydrolase IA: folE.
(4) 2,5-Diamino-6-(5'-triphosphoryl-3',4'-trihydroxy-2'-oxopentyl)-amino-4-oxopyrimidine <=> 7,8-Dihydroneopterin 3'-triphosphate. 7,8-Dihydroneopterin 3'-triphosphate + H2O <=> 2,5-Diamino-6-(5'-triphosphoryl-3',4'-trihydroxy-2'-oxopentyl)-amino-4-oxopyrimidine (R04639, EC 3.5.4.16). Catalysed by GTP cyclohydrolase IA: folE.
(5) 7,8-Dihydroneopterin 3'-triphosphate <=> Dihydroneopterin phosphate. Reaction R04638. No gene is listed for this step.
(6) Dihydroneopterin phosphate <=> 7,8-Dihydroneopterin. Reaction R04621. No gene is listed for this step.
(7) 7,8-Dihydroneopterin <=> 6-(Hydroxymethyl)-7,8-dihydropterin. 7,8-Dihydroneopterin <=> Glycolaldehyde + 6-(Hydroxymethyl)-7,8-dihydropterin (R03504, EC 4.1.2.25). Catalysed by 7,8-dihydroneopterin aldolase/epimerase/oxygenase: ANPL_02285.
(8) 6-(Hydroxymethyl)-7,8-dihydropterin <=> 6-Hydroxymethyl-7,8-dihydropterin diphosphate. ATP + 6-(Hydroxymethyl)-7,8-dihydropterin <=> AMP + 6-Hydroxymethyl-7,8-dihydropterin diphosphate (R03503, EC 2.7.6.3). Catalysed by 2-amino-4-hydroxy-6-hydroxymethyldihydropteridine diphosphokinase: folK (ANPL_00965).
(9) From the product of step 7: 6-(Hydroxymethyl)-7,8-dihydropterin <=> Dihydropteroate. 6-(Hydroxymethyl)-7,8-dihydropterin + 4-Aminobenzoate <=> Dihydropteroate + H2O (R03066, EC 2.5.1.15). Catalysed by dihydropteroate synthase: folP (ANPL_01095).
(10) From the product of step 8: 6-Hydroxymethyl-7,8-dihydropterin diphosphate <=> Dihydropteroate. 6-Hydroxymethyl-7,8-dihydropterin diphosphate + 4-Aminobenzoate <=> Diphosphate + Dihydropteroate (R03067, EC 2.5.1.15). Catalysed by dihydropteroate synthase: folP.
(11) Dihydropteroate <=> Dihydrofolate. ATP + Dihydropteroate + L-Glutamate <=> ADP + Orthophosphate + Dihydrofolate (R02237, EC 6.3.2.12, 6.3.2.17). Catalysed by dihydrofolate synthase / folylpolyglutamate synthase: fpgS (ANPL_02865).
(12) Dihydrofolate <=> Tetrahydrofolate. Reaction R00936 or R00939. No gene is listed for this step.

## Riboflavin biosynthesis, plants and bacteria, GTP => riboflavin/FMN/FAD (module M00125, partly present)
(1) GTP <=> 2,5-Diamino-6-(5-phospho-D-ribosylamino)pyrimidin-4(3H)-one. GTP + 4 H2O <=> Formate + 2,5-Diamino-6-(5-phospho-D-ribosylamino)pyrimidin-4(3H)-one + 2 Orthophosphate (R00425, EC 3.5.4.25). Catalysed by GTP cyclohydrolase II: ribA (ANPL_00215).
(2) 2,5-Diamino-6-(5-phospho-D-ribosylamino)pyrimidin-4(3H)-one <=> 5-Amino-6-(5'-phosphoribosylamino)uracil. 2,5-Diamino-6-(5-phospho-D-ribosylamino)pyrimidin-4(3H)-one + H2O <=> 5-Amino-6-(5'-phosphoribosylamino)uracil + Ammonia (R03459, EC 3.5.4.26). Catalysed by diaminohydroxyphosphoribosylaminopyrimidine deaminase / 5-amino-6-(5-phosphoribosylamino)uracil reductase: ribD (ANPL_00345).
(3) 5-Amino-6-(5'-phosphoribosylamino)uracil <=> 5-Amino-6-(5'-phospho-D-ribitylamino)uracil. 5-Amino-6-(5'-phospho-D-ribitylamino)uracil + NADP+ <=> 5-Amino-6-(5'-phosphoribosylamino)uracil + NADPH + H+ (R03458, EC 1.1.1.193). Catalysed by diaminohydroxyphosphoribosylaminopyrimidine deaminase / 5-amino-6-(5-phosphoribosylamino)uracil reductase: ribD.
(4) 5-Amino-6-(5'-phospho-D-ribitylamino)uracil <=> 5-Amino-6-(1-D-ribitylamino)uracil. Reaction R07280. No gene is listed for this step.
(5) New starting compound: D-Ribulose 5-phosphate <=> L-3,4-Dihydroxybutan-2-one 4-phosphate. D-Ribulose 5-phosphate <=> L-3,4-Dihydroxybutan-2-one 4-phosphate + Formate (R07281, EC 4.1.99.12). Catalysed by 3,4-dihydroxy 2-butanone 4-phosphate synthase: ribB (ANPL_04505).
(6) 5-Amino-6-(1-D-ribitylamino)uracil + L-3,4-Dihydroxybutan-2-one 4-phosphate <=> 6,7-Dimethyl-8-(D-ribityl)lumazine. 5-Amino-6-(1-D-ribitylamino)uracil + L-3,4-Dihydroxybutan-2-one 4-phosphate <=> 6,7-Dimethyl-8-(D-ribityl)lumazine + 2 H2O + Orthophosphate (R04457, EC 2.5.1.78). Catalysed by 6,7-dimethyl-8-ribityllumazine synthase: ribH1 (ANPL_02075).
(7) 6,7-Dimethyl-8-(D-ribityl)lumazine <=> Riboflavin. 2 6,7-Dimethyl-8-(D-ribityl)lumazine <=> Riboflavin + 5-Amino-6-(1-D-ribitylamino)uracil (R00066, EC 2.5.1.9). Catalysed by riboflavin synthase: ribE (ANPL_00630).
(8) Riboflavin <=> FMN. ATP + Riboflavin <=> ADP + FMN (R00549, EC 2.7.1.26). Catalysed by riboflavin kinase / FMN adenylyltransferase: ribF (ANPL_04165).
(9) FMN <=> FAD. ATP + FMN <=> Diphosphate + FAD (R00161, EC 2.7.7.2). Catalysed by riboflavin kinase / FMN adenylyltransferase: ribF.

## Heme biosynthesis, plants and bacteria, glutamate => heme (module M00121, partly present)
(1) L-Glutamate <=> L-Glutamyl-tRNA(Glu). tRNA(Glu) + L-Glutamate + ATP <=> L-Glutamyl-tRNA(Glu) + Diphosphate + AMP (R05578, EC 6.1.1.17). Catalysed by glutamyl-tRNA synthetase: gltX (ANPL_00500), gluQ (ANPL_01730).
(2) L-Glutamyl-tRNA(Glu) <=> (S)-4-Amino-5-oxopentanoate. Reaction R04109. No gene is listed for this step.
(3) (S)-4-Amino-5-oxopentanoate <=> 5-Aminolevulinate. Reaction R02272. No gene is listed for this step.
(4) 5-Aminolevulinate <=> Porphobilinogen. 2 5-Aminolevulinate <=> Porphobilinogen + 2 H2O (R00036, EC 4.2.1.24). Catalysed by porphobilinogen synthase: hemB (ANPL_03060).
(5) Porphobilinogen <=> Hydroxymethylbilane. 4 Porphobilinogen + H2O <=> Hydroxymethylbilane + 4 Ammonia (R00084, EC 2.5.1.61). Catalysed by hydroxymethylbilane synthase: hemC (ANPL_02915).
(6) Hydroxymethylbilane <=> Uroporphyrinogen III. Hydroxymethylbilane <=> Uroporphyrinogen III + H2O (R03165, EC 4.2.1.75). Catalysed by uroporphyrinogen-III synthase: ANPL_01530.
(7) Uroporphyrinogen III <=> Coproporphyrinogen III. Uroporphyrinogen III <=> Coproporphyrinogen III + 4 CO2 (R03197, EC 4.1.1.37). Catalysed by uroporphyrinogen decarboxylase: hemE (ANPL_00155).
(8) Coproporphyrinogen III <=> Protoporphyrinogen IX. Coproporphyrinogen III + Oxygen <=> Protoporphyrinogen IX + 2 CO2 + 2 H2O (R03220, EC 1.3.3.3). Catalysed by coproporphyrinogen III oxidase: hemF (ANPL_01765).
(9) Protoporphyrinogen IX <=> Protoporphyrin. Protoporphyrinogen IX + 3 Acceptor <=> Protoporphyrin + 3 Reduced acceptor (R12605, EC 1.3.99.-). Catalysed by protoporphyrinogen IX oxidase: ANPL_04465.
(10) Protoporphyrin <=> Heme. Protoporphyrin + Fe2+ <=> Heme + 2 H+ (R00310, EC 4.98.1.1). Catalysed by protoporphyrin/coproporphyrin ferrochelatase: hemH (ANPL_01135).

## Pimeloyl-ACP biosynthesis, BioC-BioH pathway, malonyl-ACP => pimeloyl-ACP (module M00572, partly present)
(1) Malonyl-[acyl-carrier protein] <=> Malonyl-[acp] methyl ester. Reaction R09543. No gene is listed for this step.
(2) Malonyl-[acp] methyl ester <=> 3-Ketoglutaryl-[acp] methyl ester. Malonyl-[acp] methyl ester + Malonyl-[acyl-carrier protein] <=> 3-Ketoglutaryl-[acp] methyl ester + CO2 + Acyl-carrier protein (R10115, EC 2.3.1.179). Catalysed by 3-oxoacyl-[acyl-carrier-protein] synthase II: fabF.
(3) 3-Ketoglutaryl-[acp] methyl ester <=> 3-Hydroxyglutaryl-[acp] methyl ester. 3-Ketoglutaryl-[acp] methyl ester + NADPH + H+ <=> 3-Hydroxyglutaryl-[acp] methyl ester + NADP+ (R10116, EC 1.1.1.100). Catalysed by 3-oxoacyl-[acyl-carrier protein] reductase: fabG.
(4) 3-Hydroxyglutaryl-[acp] methyl ester <=> Enoylglutaryl-[acp] methyl ester. 3-Hydroxyglutaryl-[acp] methyl ester <=> Enoylglutaryl-[acp] methyl ester + H2O (R10117, EC 4.2.1.59). Catalysed by 3-hydroxyacyl-[acyl-carrier-protein] dehydratase: fabZ.
(5) Enoylglutaryl-[acp] methyl ester <=> Glutaryl-[acp] methyl ester. Enoylglutaryl-[acp] methyl ester + NADPH + H+ <=> Glutaryl-[acp] methyl ester + NADP+ (R10118, EC 1.3.1.10). Catalysed by enoyl-[acyl-carrier protein] reductase I: fabI.
(6) Glutaryl-[acp] methyl ester <=> 3-Ketopimeloyl-[acp] methyl ester. Glutaryl-[acp] methyl ester + Malonyl-[acyl-carrier protein] <=> 3-Ketopimeloyl-[acp] methyl ester + CO2 + Acyl-carrier protein (R10119, EC 2.3.1.179). Catalysed by 3-oxoacyl-[acyl-carrier-protein] synthase II: fabF.
(7) 3-Ketopimeloyl-[acp] methyl ester <=> 3-Hydroxypimeloyl-[acp] methyl ester. 3-Ketopimeloyl-[acp] methyl ester + NADPH + H+ <=> 3-Hydroxypimeloyl-[acp] methyl ester + NADP+ (R10120, EC 1.1.1.100). Catalysed by 3-oxoacyl-[acyl-carrier protein] reductase: fabG.
(8) 3-Hydroxypimeloyl-[acp] methyl ester <=> Enoylpimeloyl-[acp] methyl ester. 3-Hydroxypimeloyl-[acp] methyl ester <=> Enoylpimeloyl-[acp] methyl ester + H2O (R10121, EC 4.2.1.59). Catalysed by 3-hydroxyacyl-[acyl-carrier-protein] dehydratase: fabZ.
(9) Enoylpimeloyl-[acp] methyl ester <=> Pimeloyl-[acyl-carrier protein] methyl ester. Enoylpimeloyl-[acp] methyl ester + NADPH + H+ <=> Pimeloyl-[acyl-carrier protein] methyl ester + NADP+ (R10122, EC 1.3.1.10). Catalysed by enoyl-[acyl-carrier protein] reductase I: fabI.
(10) Pimeloyl-[acyl-carrier protein] methyl ester <=> Pimeloyl-[acyl-carrier protein]. Reaction R09725. No gene is listed for this step.

## Gluconeogenesis, oxaloacetate => fructose-6P (module M00003, partly present)
(1) Oxaloacetate <=> Phosphoenolpyruvate. Reaction R00431 or R00726 or R00341. No gene is listed for this step.
(2) Phosphoenolpyruvate <=> 2-Phospho-D-glycerate. 2-Phospho-D-glycerate <=> Phosphoenolpyruvate + H2O (R00658, EC 4.2.1.11). Catalysed by enolase 1/2/3: eno (ANPL_02645).
(3) 2-Phospho-D-glycerate <=> 3-Phospho-D-glycerate (R01518, EC 5.4.2.12). Catalysed by 2,3-bisphosphoglycerate-independent phosphoglycerate mutase: gpmI (ANPL_01640).
(4) 3-Phospho-D-glycerate <=> 3-Phospho-D-glyceroyl phosphate. Reaction R01512 (pgk_tpi), as in step 2 of module M00165.
(5) 3-Phospho-D-glyceroyl phosphate <=> D-Glyceraldehyde 3-phosphate. Reaction R01061 (gapB), as in step 3 of module M00165.
(6) D-Glyceraldehyde 3-phosphate <=> Glycerone phosphate. Reaction R01015 (tpiA), as in step 4 of module M00165.
(7) Glycerone phosphate + D-Glyceraldehyde 3-phosphate <=> D-Fructose 1,6-bisphosphate. Reaction R01068 (ANPL_04325), as in step 5 of module M00165.
(8) D-Fructose 1,6-bisphosphate <=> D-Fructose 6-phosphate. Reaction R00762 (glpX), as in step 6 of module M00165.

## Ubiquinone biosynthesis, prokaryotes, chorismate (+ polyprenyl-PP) => ubiquinol (module M00117, partly present)
(1) Chorismate <=> 4-Hydroxybenzoate. Reaction R01302. No gene is listed for this step.
(2) 4-Hydroxybenzoate + all-trans-Polyprenyl diphosphate <=> 4-Hydroxy-3-polyprenylbenzoate. all-trans-Polyprenyl diphosphate + 4-Hydroxybenzoate <=> 4-Hydroxy-3-polyprenylbenzoate + Diphosphate (R05000, EC 2.5.1.39). Catalysed by 4-hydroxybenzoate polyprenyltransferase: ubiA (ANPL_01340).
(3) 4-Hydroxy-3-polyprenylbenzoate <=> 2-Polyprenylphenol. 2-Polyprenylphenol + CO2 <=> 4-Hydroxy-3-polyprenylbenzoate (R04985, EC 4.1.1.98). Catalysed by 4-hydroxy-3-polyprenylbenzoate decarboxylase: ubiD (ANPL_04570); flavin prenyltransferase: bsdB (ANPL_02920).
(4) 2-Polyprenylphenol <=> 2-Polyprenyl-6-hydroxyphenol. Reaction R08768. No gene is listed for this step.
(5) 2-Polyprenyl-6-hydroxyphenol <=> 2-Polyprenyl-6-methoxyphenol. 2-Polyprenyl-6-hydroxyphenol + S-Adenosyl-L-methionine <=> 2-Polyprenyl-6-methoxyphenol + S-Adenosyl-L-homocysteine (R08769, EC 2.1.1.222). Catalysed by 2-polyprenyl-6-hydroxyphenyl methylase / 3-demethylubiquinone-9 3-methyltransferase: ubiG_2 (ANPL_02305).
(6) 2-Polyprenyl-6-methoxyphenol <=> 2-Methoxy-6-all-trans-polyprenyl-1,4-benzoquinol. 2-Polyprenyl-6-methoxyphenol + Oxygen <=> 2-Methoxy-6-all-trans-polyprenyl-1,4-benzoquinol + H2O (R12658, EC 1.14.13.-). Catalysed by 2-octaprenyl-6-methoxyphenol hydroxylase: ANPL_00105.
(7) 2-Methoxy-6-all-trans-polyprenyl-1,4-benzoquinol <=> 5-Methoxy-2-methyl-3-(all-trans-polyprenyl)benzene-1,4-diol. S-Adenosyl-L-methionine + 2-Methoxy-6-all-trans-polyprenyl-1,4-benzoquinol <=> S-Adenosyl-L-homocysteine + 5-Methoxy-2-methyl-3-(all-trans-polyprenyl)benzene-1,4-diol (R09737, EC 2.1.1.201). Catalysed by demethylmenaquinone methyltransferase / 2-methoxy-6-polyprenyl-1,4-benzoquinol methylase: ubiE (ANPL_03885).
(8) 5-Methoxy-2-methyl-3-(all-trans-polyprenyl)benzene-1,4-diol <=> 3-Demethylubiquinol. 5-Methoxy-2-methyl-3-(all-trans-polyprenyl)benzene-1,4-diol + Reduced acceptor + Oxygen <=> 3-Demethylubiquinol + Acceptor + H2O (R12067, EC 1.14.99.60). Catalysed by 3-demethoxyubiquinol 3-hydroxylase: coq7 (ANPL_03305).
(9) 3-Demethylubiquinol <=> Ubiquinol. S-Adenosyl-L-methionine + 3-Demethylubiquinol <=> S-Adenosyl-L-homocysteine + Ubiquinol (R12657, EC 2.1.1.64). Catalysed by 2-polyprenyl-6-hydroxyphenyl methylase / 3-demethylubiquinone-9 3-methyltransferase: ubiG_2.

## C5 isoprenoid biosynthesis, non-mevalonate pathway (module M00096, partly present)
(1) D-Glyceraldehyde 3-phosphate + Pyruvate <=> 1-Deoxy-D-xylulose 5-phosphate. Reaction R05636. No gene is listed for this step.
(2) 1-Deoxy-D-xylulose 5-phosphate <=> 2-C-Methyl-D-erythritol 4-phosphate. 2-C-Methyl-D-erythritol 4-phosphate + NADP+ <=> 1-Deoxy-D-xylulose 5-phosphate + NADPH + H+ (R05688, EC 1.1.1.267). Catalysed by 1-deoxy-D-xylulose-5-phosphate reductoisomerase: dxr (ANPL_01830).
(3) 2-C-Methyl-D-erythritol 4-phosphate <=> 4-(Cytidine 5'-diphospho)-2-C-methyl-D-erythritol. 2-C-Methyl-D-erythritol 4-phosphate + CTP <=> 4-(Cytidine 5'-diphospho)-2-C-methyl-D-erythritol + Diphosphate (R05633, EC 2.7.7.60). Catalysed by 2-C-methyl-D-erythritol 4-phosphate cytidylyltransferase / 2-C-methyl-D-erythritol 2,4-cyclodiphosphate synthase: ispD (ANPL_00290).
(4) 4-(Cytidine 5'-diphospho)-2-C-methyl-D-erythritol <=> 2-Phospho-4-(cytidine 5'-diphospho)-2-C-methyl-D-erythritol. 4-(Cytidine 5'-diphospho)-2-C-methyl-D-erythritol + ATP <=> 2-Phospho-4-(cytidine 5'-diphospho)-2-C-methyl-D-erythritol + ADP (R05634, EC 2.7.1.148). Catalysed by 4-diphosphocytidyl-2-C-methyl-D-erythritol kinase: ispE (ANPL_02190).
(5) 2-Phospho-4-(cytidine 5'-diphospho)-2-C-methyl-D-erythritol <=> 2-C-Methyl-D-erythritol 2,4-cyclodiphosphate. 2-Phospho-4-(cytidine 5'-diphospho)-2-C-methyl-D-erythritol <=> 2-C-Methyl-D-erythritol 2,4-cyclodiphosphate + CMP (R05637, EC 4.6.1.12). Catalysed by 2-C-methyl-D-erythritol 2,4-cyclodiphosphate synthase: ispF (ANPL_00285); 2-C-methyl-D-erythritol 4-phosphate cytidylyltransferase / 2-C-methyl-D-erythritol 2,4-cyclodiphosphate synthase: ispD.
(6) 2-C-Methyl-D-erythritol 2,4-cyclodiphosphate <=> 1-Hydroxy-2-methyl-2-butenyl 4-diphosphate. 2-C-Methyl-D-erythritol 2,4-cyclodiphosphate + 2 Reduced ferredoxin <=> 1-Hydroxy-2-methyl-2-butenyl 4-diphosphate + H2O + 2 Oxidized ferredoxin (R08689, EC 1.17.7.1). Catalysed by (E)-4-hydroxy-3-methylbut-2-enyl-diphosphate synthase: ispG (ANPL_01840). Alternatively: 1-Hydroxy-2-methyl-2-butenyl 4-diphosphate + H2O + Oxidized flavodoxin <=> 2-C-Methyl-D-erythritol 2,4-cyclodiphosphate + Reduced flavodoxin (R10859, EC 1.17.7.3). Catalysed by (E)-4-hydroxy-3-methylbut-2-enyl-diphosphate synthase: ispG.
(7) 1-Hydroxy-2-methyl-2-butenyl 4-diphosphate <=> Isopentenyl diphosphate. 1-Hydroxy-2-methyl-2-butenyl 4-diphosphate + 2 Reduced ferredoxin + 2 H+ <=> Isopentenyl diphosphate + 2 Oxidized ferredoxin + H2O (R05884, EC 1.17.7.4). Catalysed by 4-hydroxy-3-methylbut-2-en-1-yl diphosphate reductase: ispH (ANPL_01630).
(8) Isopentenyl diphosphate <=> Dimethylallyl diphosphate. Reaction R01123. No gene is listed for this step.

## De novo pyrimidine biosynthesis, glutamine (+ PRPP) => UMP (module M00051, partly present)
(1) L-Glutamine <=> Carbamoyl phosphate. 2 ATP + L-Glutamine + HCO3- + H2O <=> 2 ADP + Orthophosphate + L-Glutamate + Carbamoyl phosphate (R00575, EC 6.3.5.5). Catalysed by carbamoyl-phosphate synthase large subunit: carB (ANPL_01090); carbamoyl-phosphate synthase small subunit: carA (ANPL_01635).
(2) Carbamoyl phosphate <=> N-Carbamoyl-L-aspartate. Carbamoyl phosphate + L-Aspartate <=> Orthophosphate + N-Carbamoyl-L-aspartate (R01397, EC 2.1.3.2). Catalysed by aspartate carbamoyltransferase catalytic subunit: pyrB (ANPL_01885).
(3) N-Carbamoyl-L-aspartate <=> (S)-Dihydroorotate. (S)-Dihydroorotate + H2O <=> N-Carbamoyl-L-aspartate (R01993, EC 3.5.2.3). Catalysed by dihydroorotase: pyrC (ANPL_01070).
(4) (S)-Dihydroorotate <=> Orotate. (S)-Dihydroorotate + Quinone <=> Orotate + Hydroquinone (R01868, EC 1.3.5.2). Catalysed by dihydroorotate dehydrogenase: pyrD (ANPL_03640).
(5) Orotate + 5-Phospho-alpha-D-ribose 1-diphosphate <=> Orotidine 5'-phosphate. Orotidine 5'-phosphate + Diphosphate <=> Orotate + 5-Phospho-alpha-D-ribose 1-diphosphate (R01870, EC 2.4.2.10). Catalysed by orotate phosphoribosyltransferase: ANPL_02541.
(6) Orotidine 5'-phosphate <=> UMP. Orotidine 5'-phosphate <=> UMP + CO2 (R00965, EC 4.1.1.23). Catalysed by orotidine-5'-phosphate decarboxylase: pyrF (ANPL_01980).

## Thiamine biosynthesis, prokaryotes, AIR (+ DXP/glycine) => TMP/TPP (module M00895, partly present)
(1) Sulfur-carrier protein <=> Adenylyl-[sulfur-carrier protein]. Reaction R07459. No gene is listed for this step.
(2) Adenylyl-[sulfur-carrier protein] <=> Thiocarboxy-[sulfur-carrier protein]. Reaction R07461. No gene is listed for this step.
(3) New starting compound: Glycine <=> Iminoglycine. Glycine + Oxygen <=> Iminoglycine + Hydrogen peroxide (R07463, EC 1.4.3.19). Catalysed by glycine oxidase: ANPL_01390.
(4) 1-Deoxy-D-xylulose 5-phosphate + Iminoglycine + Thiocarboxy-[sulfur-carrier protein] <=> 2-[(2R,5Z)-2-Carboxy-4-methylthiazol-5(2H)-ylidene]ethyl phosphate. 1-Deoxy-D-xylulose 5-phosphate + Iminoglycine + Thiocarboxy-[sulfur-carrier protein] <=> 2-[(2R,5Z)-2-Carboxy-4-methylthiazol-5(2H)-ylidene]ethyl phosphate + Sulfur-carrier protein + 2 H2O (R10247, EC 2.8.1.10). Catalysed by thiazole synthase: thiG (ANPL_00490).
(5) 2-[(2R,5Z)-2-Carboxy-4-methylthiazol-5(2H)-ylidene]ethyl phosphate <=> 2-(2-Carboxy-4-methylthiazol-5-yl)ethyl phosphate. Reaction R09977. No gene is listed for this step.
(6) New starting compound: Aminoimidazole ribotide <=> 4-Amino-2-methyl-5-(phosphooxymethyl)pyrimidine. Aminoimidazole ribotide + S-Adenosyl-L-methionine <=> 4-Amino-2-methyl-5-(phosphooxymethyl)pyrimidine + 5'-Deoxyadenosine + L-Methionine + Formate + CO (R03472, EC 4.1.99.17). Catalysed by phosphomethylpyrimidine synthase: thiC (ANPL_02015).
(7) 4-Amino-2-methyl-5-(phosphooxymethyl)pyrimidine <=> 4-Amino-5-hydroxymethyl-2-methylpyrimidine diphosphate. ATP + 4-Amino-2-methyl-5-(phosphooxymethyl)pyrimidine <=> ADP + 4-Amino-5-hydroxymethyl-2-methylpyrimidine diphosphate (R04509, EC 2.7.4.7). Catalysed by hydroxymethylpyrimidine/phosphomethylpyrimidine kinase: thiD (ANPL_03570); hydroxymethylpyrimidine kinase / phosphomethylpyrimidine kinase / thiamine-phosphate diphosphorylase: thiE (ANPL_03470).
(8) 4-Amino-5-hydroxymethyl-2-methylpyrimidine diphosphate + 2-(2-Carboxy-4-methylthiazol-5-yl)ethyl phosphate <=> Thiamin monophosphate. 4-Amino-5-hydroxymethyl-2-methylpyrimidine diphosphate + 2-(2-Carboxy-4-methylthiazol-5-yl)ethyl phosphate <=> Thiamin monophosphate + Diphosphate + CO2 (R10712, EC 2.5.1.3). Catalysed by hydroxymethylpyrimidine kinase / phosphomethylpyrimidine kinase / thiamine-phosphate diphosphorylase: thiE.
(9) Thiamin monophosphate <=> Thiamin diphosphate. ATP + Thiamin monophosphate <=> ADP + Thiamin diphosphate (R00617, EC 2.7.4.16). Catalysed by thiamine-monophosphate kinase: thiL (ANPL_02660).

## NAD biosynthesis, aspartate => quinolinate => NAD (module M00115, partly present)
(1) L-Aspartate <=> Iminoaspartate. Reaction R00481 or R07410 or R07407. No gene is listed for this step.
(2) Iminoaspartate <=> Quinolinate. Quinolinate + 2 H2O + Orthophosphate <=> Iminoaspartate + Glycerone phosphate (R04292, EC 2.5.1.72). Catalysed by quinolinate synthase: nadA (ANPL_00180).
(3) Quinolinate <=> Nicotinate D-ribonucleotide. Nicotinate D-ribonucleotide + Diphosphate + CO2 <=> Quinolinate + 5-Phospho-alpha-D-ribose 1-diphosphate (R03348, EC 2.4.2.19). Catalysed by nicotinate-nucleotide pyrophosphorylase (carboxylating): nadC (ANPL_00135).
(4) Nicotinate D-ribonucleotide <=> Deamino-NAD+. ATP + Nicotinate D-ribonucleotide <=> Diphosphate + Deamino-NAD+ (R03005, EC 2.7.7.18). Catalysed by nicotinate-nucleotide adenylyltransferase: nadD (ANPL_02045).
(5) Deamino-NAD+ <=> NAD+. ATP + Deamino-NAD+ + Ammonia <=> AMP + Diphosphate + NAD+ (R00189, EC 6.3.1.5). Catalysed by NAD+ synthase: nadE (ANPL_03065).

## C10-C20 isoprenoid biosynthesis, bacteria (module M00364, partly present)
(1) Dimethylallyl diphosphate + Isopentenyl diphosphate <=> Geranyl diphosphate. Dimethylallyl diphosphate + Isopentenyl diphosphate <=> Diphosphate + Geranyl diphosphate (R01658, EC 2.5.1.1). Catalysed by geranylgeranyl diphosphate synthase, type II: ANPL_01410.
(2) Geranyl diphosphate + Isopentenyl diphosphate <=> trans,trans-Farnesyl diphosphate. Geranyl diphosphate + Isopentenyl diphosphate <=> Diphosphate + trans,trans-Farnesyl diphosphate (R02003, EC 2.5.1.10). Catalysed by geranylgeranyl diphosphate synthase, type II: ANPL_01410.
(3) trans,trans-Farnesyl diphosphate + Isopentenyl diphosphate <=> Geranylgeranyl diphosphate. trans,trans-Farnesyl diphosphate + Isopentenyl diphosphate <=> Diphosphate + Geranylgeranyl diphosphate (R02061, EC 2.5.1.29). Catalysed by geranylgeranyl diphosphate synthase, type II: ANPL_01410.

## C1-unit interconversion, prokaryotes (module M00140, partly present)
(1) Tetrahydrofolate <=> 5,10-Methylenetetrahydrofolate. 5,10-Methylenetetrahydrofolate + Glycine + H2O <=> Tetrahydrofolate + L-Serine (R00945, EC 2.1.2.1). Catalysed by glycine hydroxymethyltransferase: glyA (ANPL_00760).
(2) 5,10-Methylenetetrahydrofolate <=> 5,10-Methenyltetrahydrofolate. 5,10-Methylenetetrahydrofolate + NADP+ <=> 5,10-Methenyltetrahydrofolate + NADPH (R01220, EC 1.5.1.5). Catalysed by methylenetetrahydrofolate dehydrogenase (NADP+) / methenyltetrahydrofolate cyclohydrolase: folD (ANPL_00840).
(3) 5,10-Methenyltetrahydrofolate <=> 10-Formyltetrahydrofolate. 5,10-Methenyltetrahydrofolate + H2O <=> 10-Formyltetrahydrofolate + H+ (R01655, EC 3.5.4.9). Catalysed by methylenetetrahydrofolate dehydrogenase (NADP+) / methenyltetrahydrofolate cyclohydrolase: folD.
(4) 10-Formyltetrahydrofolate <=> Tetrahydrofolate. Reaction R00943. No gene is listed for this step.

## Fatty acid biosynthesis, initiation (module M00082, partly present)
(1) Acetyl-CoA <=> Malonyl-CoA. Reaction R00742. No gene is listed for this step.
(2) Malonyl-CoA <=> Malonyl-[acyl-carrier protein]. Malonyl-CoA + Acyl-carrier protein <=> CoA + Malonyl-[acyl-carrier protein] (R01626, EC 2.3.1.39). Catalysed by [acyl-carrier-protein] S-malonyltransferase: fabD (ANPL_00580).
(3) From the substrate of step 1: Acetyl-CoA <=> Acetyl-[acyl-carrier protein]. Reaction R01624. No gene is listed for this step.
(4) Acetyl-[acyl-carrier protein] + Malonyl-[acyl-carrier protein] <=> Acetoacetyl-[acp]. Reaction R04355 (fabF), as in step 1 of module M00083.
- Alternative to steps 3-4: Acetyl-CoA + Malonyl-[acyl-carrier protein] <=> Acetoacetyl-[acp]. Acetyl-CoA + Malonyl-[acyl-carrier protein] <=> Acetoacetyl-[acp] + CoA + CO2 (R10707, EC 2.3.1.180). Catalysed by 3-oxoacyl-[acyl-carrier-protein] synthase III: fabH (ANPL_01370).

## Thiamine salvage pathway, HMP/HET => TMP (module M00899, partly present)
(1) 5-(2-Hydroxyethyl)-4-methylthiazole <=> 4-Methyl-5-(2-phosphooxyethyl)thiazole. Reaction R04448. No gene is listed for this step.
(2) New starting compound: 4-Amino-5-hydroxymethyl-2-methylpyrimidine <=> 4-Amino-2-methyl-5-(phosphooxymethyl)pyrimidine. ATP + 4-Amino-5-hydroxymethyl-2-methylpyrimidine <=> ADP + 4-Amino-2-methyl-5-(phosphooxymethyl)pyrimidine (R03471, EC 2.7.1.49). Catalysed by hydroxymethylpyrimidine/phosphomethylpyrimidine kinase: thiD; hydroxymethylpyrimidine kinase / phosphomethylpyrimidine kinase / thiamine-phosphate diphosphorylase: thiE.
(3) 4-Amino-2-methyl-5-(phosphooxymethyl)pyrimidine <=> 4-Amino-5-hydroxymethyl-2-methylpyrimidine diphosphate. Reaction R04509 (thiD, thiE), as in step 7 of module M00895.
(4) 4-Amino-5-hydroxymethyl-2-methylpyrimidine diphosphate + 4-Methyl-5-(2-phosphooxyethyl)thiazole <=> Thiamin monophosphate. 4-Amino-5-hydroxymethyl-2-methylpyrimidine diphosphate + 4-Methyl-5-(2-phosphooxyethyl)thiazole <=> Diphosphate + Thiamin monophosphate (R03223, EC 2.5.1.3). Catalysed by hydroxymethylpyrimidine kinase / phosphomethylpyrimidine kinase / thiamine-phosphate diphosphorylase: thiE.

## Further reactions
- Propanoyl-CoA <=> (S)-Methylmalonyl-CoA. ATP + Propanoyl-CoA + HCO3- <=> ADP + Orthophosphate + (S)-Methylmalonyl-CoA (R01859, EC 6.4.1.3). Catalysed by propionyl-CoA carboxylase alpha subunit: accA (ANPL_01555); propionyl-CoA carboxylase beta subunit: pccB (ANPL_01745).
- L-Methionine <=> S-Adenosyl-L-methionine. Orthophosphate + Diphosphate + S-Adenosyl-L-methionine <=> ATP + L-Methionine + H2O (R00177, EC 2.5.1.6). Catalysed by S-adenosylmethionine synthetase: metK (ANPL_00095).
- trans-Anhydromevalonate 5-phosphate <=> Isopentenyl phosphate. trans-Anhydromevalonate 5-phosphate <=> Isopentenyl phosphate + CO2 (R12895, EC 4.1.1.126). Catalysed by flavin prenyltransferase: bsdB.
- 2-Phosphoglycolate <=> Glycolate. 2-Phosphoglycolate + H2O <=> Glycolate + Orthophosphate (R01334, EC 3.1.3.18). Catalysed by phosphoglycolate phosphatase: gph (ANPL_00890).
- Glycine <=> Ammonia. Glycine + Tetrahydrofolate + NAD+ <=> 5,10-Methylenetetrahydrofolate + Ammonia + CO2 + NADH + H+ (R01221, EC 1.4.1.27). Catalysed by dihydrolipoyl dehydrogenase: lpd3, lpdG.
- Demethylmenaquinol <=> Menaquinol. Demethylmenaquinol + S-Adenosyl-L-methionine <=> Menaquinol + S-Adenosyl-L-homocysteine (R09736, EC 2.1.1.163). Catalysed by demethylmenaquinone methyltransferase / 2-methoxy-6-polyprenyl-1,4-benzoquinol methylase: ubiE.
- 4-Phospho-L-aspartate <=> L-Aspartate 4-semialdehyde. L-Aspartate 4-semialdehyde + Orthophosphate + NADP+ <=> 4-Phospho-L-aspartate + NADPH + H+ (R02291, EC 1.2.1.11). Catalysed by aspartate-semialdehyde dehydrogenase: asd2 (ANPL_00065).
- N-Succinyl-2-L-amino-6-oxoheptanedioate <=> N-Succinyl-LL-2,6-diaminoheptanedioate. N-Succinyl-LL-2,6-diaminoheptanedioate + 2-Oxoglutarate <=> N-Succinyl-2-L-amino-6-oxoheptanedioate + L-Glutamate (R04475, EC 2.6.1.17). Catalysed by acetylornithine/N-succinyldiaminopimelate aminotransferase: argD (ANPL_03445).
- Coproporphyrin III <=> Fe-coproporphyrin III. Fe-coproporphyrin III + 2 H+ <=> Coproporphyrin III + Fe2+ (R11329, EC 4.99.1.9). Catalysed by protoporphyrin/coproporphyrin ferrochelatase: hemH.
